Gut microbiome atlas model msp_0501: Histidine metabolism
Organism: Megasphaera elsdenii (metagenomic species pangenome msp_0501)
10 reactions.
The model file names no subsystems; reactions are grouped by the subsystem or pathway that their identifiers have in BiGG, VMH, KEGG or MetaCyc, so a group may be only a fragment of its pathway.

1. 1-(5-Phospho-D-ribosyl)-ATP:pyrophosphate phosphoribosyl-transferase, EC 2.4.2.17
   ATP + PRPP -> PPi + Phosphoribosyl-ATP  (cytosol)

2. Phosphoribosyl-ATP pyrophosphohydrolase, EC 3.6.1.31
   H2O + Phosphoribosyl-ATP -> PPi + Phosphoribosyl-AMP  (cytosol)

3. 1-(5-phospho-D-ribosyl)-AMP 1,6-hydrolase, EC 3.5.4.19
   H2O + Phosphoribosyl-AMP <-> phosphoribosylformiminoaicar-phosphate  (cytosol)

4. N-(5'-Phospho-D-ribosylformimino)-5-amino-1-, EC 5.3.1.16
   phosphoribosylformiminoaicar-phosphate <-> phosphoribulosylformimino-AICAR-phosphate  (cytosol)

5. Imidazole-glycerol-3-phosphate synthase, EC 2.4.2.-, 4.1.3.-, 4.3.2.10
   L-Glutamine + phosphoribulosylformimino-AICAR-phosphate -> L-Glutamate + H+ + D-erythro-imidazol-glycerol-phosphate + AICAR  (cytosol)

6. 5-Formiminotetrahydrofolate:L-glutamate N-formiminotransferase, EC 2.1.2.5
   L-Glutamate + 5-Formiminotetrahydrofolate <-> Tetrahydrofolate + N-Formimino-L-glutamate  (cytosol)

7. 5-Amino-2-oxopentanoate:2-oxoglutarate aminotransferase, EC 2.6.1.9
   2-Oxoglutarate + L-histidinol-phosphate <-> L-Glutamate + imidazole acetol-phosphate  (cytosol)

8. D-erythro-1-(Imidazol-4-yl)glycerol 3-phosphate hydro-lyase, EC 4.2.1.19
   D-erythro-imidazol-glycerol-phosphate -> H2O + imidazole acetol-phosphate  (cytosol)

9. L-Histidinol-phosphate phosphohydrolase, EC 3.1.3.15
   H2O + L-histidinol-phosphate -> Phosphate + H+ + L-Histidinol  (cytosol)

10. Imidazole acetaldehyde:NAD+ oxidoreductase, EC 1.2.1.3
   H2O + NAD + Imidazole acetaldehyde -> NADH + 2 H+ + 4-Imidazoleacetate  (cytosol)